One subsystem of Pseudomonas aeruginosa PAO1 SEED model (ModelSEED/ProjectNotebooks), a genome-scale metabolic model of Pseudomonas aeruginosa PAO1: 4 reactions and 5 genes.

reaction | equation | compartment | EC | gene rule | PMID
L-Homoserine:NAD+ oxidoreductase | NAD + L-Homoserine <=> NADH + H+ + L-Aspartate4-semialdehyde | cytosol | 1.1.1.3 | peg.3735 | -
O-Phospho-L-homoserine phospho-lyase (adding water) | H2O + O-Phospho-L-homoserine => Phosphate + H+ + L-Threonine | cytosol | 4.2.3.1 | peg.3734 | -
ATP:L-aspartate 4-phosphotransferase | ATP + L-Aspartate + H+ <=> ADP + 4-Phospho-L-aspartate | cytosol | 2.7.2.4 | peg.905 | -
L-Aspartate-4-semialdehyde:NADP+ oxidoreductase (phosphorylating) | NADPH + 4-Phospho-L-aspartate => NADP + Phosphate + L-Aspartate4-semialdehyde | cytosol | 1.2.1.11 | peg.3116 and peg.3117 | -

Genes: peg.3735, peg.3734, peg.905, peg.3116, peg.3117

Subsystem: Threonine and Homoserine Biosynthesis